P2_A11 (Mvgnu/glyclact): Transport, Outer Membrane
Organism: an organism or community that the file does not name
77 reactions and 33 genes.
The model file names no subsystems; reactions are grouped by the subsystem or pathway that their identifiers have in BiGG, VMH, KEGG or MetaCyc, so a group may be only a fragment of its pathway.

1. 1,4-alpha-D-glucan transport via diffusion (extracellular to periplasm) irreversible (14GLUCANtexi), EC 2.4.1.161
   1,4-alpha-D-glucan [extracellular space] → 1,4-alpha-D-glucan [periplasm]
   Genes: BBACCPMK_00593 or BBACCPMK_02995

2. 2 5 diketo D gluconate transport via diffusion  extracellular to periplasm (25DKGLCNtex)
   2,5-diketo-D-gluconate [extracellular space] ⇌ 2,5-diketo-D-gluconate [periplasm]

3. Ketogluconate transport via diffusion  extracellular to periplasm (2DHGLCNtex)
   2-Dehydro-D-gluconate [extracellular space] ⇌ 2-Dehydro-D-gluconate [periplasm]

4. 2-oxobutanoate transport via diffusion (extracellular to periplasm) (2OBUTtex)
   2-Oxobutanoate [extracellular space] ⇌ 2-Oxobutanoate [periplasm]
   Genes: BBACCPMK_01324 or BBACCPMK_02958

5. 3-methylbutanoic acid transport via diffusion (extracellular to periplasm) (3MBtex)
   3-Methylbutanoic acid [extracellular space] ⇌ 3-Methylbutanoic acid [periplasm]
   Genes: BBACCPMK_01324 or BBACCPMK_02958

6. Protocatechuate outher membrane transport (3_4DHBZt2)
   3,4-Dihydroxybenzoate [extracellular space] ⇌ 3,4-Dihydroxybenzoate [periplasm]

7. 4-hydroxybenzaldehyde transport via diffusion (extracellular to periplasm) (4HBALDtex)
   4-Hydroxybenzaldehyde [extracellular space] ⇌ 4-Hydroxybenzaldehyde [periplasm]
   Genes: BBACCPMK_01324 or BBACCPMK_02958

8. 4-Hydroxybenzoate transport (extracellular) (4HBZtex)
   4-Hydroxybenzoate [extracellular space] ⇌ 4-Hydroxybenzoate [periplasm]
   Genes: BBACCPMK_01324 or BBACCPMK_02958

9. N-acetylneuraminate transport via diffusion (extracellular to periplasm) (ACNAMtex)
   N-Acetylneuraminate [extracellular space] ⇌ N-Acetylneuraminate [periplasm]
   Genes: BBACCPMK_02032 or BBACCPMK_02143 or BBACCPMK_02317 or BBACCPMK_02851

10. Adenosine transport via diffusion (extracellular to periplasm) (ADNtex)
   Adenosine [extracellular space] ⇌ Adenosine [periplasm]
   Genes: BBACCPMK_00669

11. Copper  Ag  transport via diffusion  extracellular to periplasm (AGtex)
   Silver [extracellular space] ⇌ Silver [periplasm]

12. Ai2 transport, outer membrane (AI2tex)
   (2R,4S)-2-methyl-2,3,3,4-tetrahydroxytetrahydrofuran [extracellular space] ⇌ (2R,4S)-2-methyl-2,3,3,4-tetrahydroxytetrahydrofuran [periplasm]
   Genes: BBACCPMK_01491 or BBACCPMK_02032 or BBACCPMK_03155

13. L Alaninylhistidine transport via diffusion  extracellular to periplasm (ALAHIStex)
   L alaninylhistidine [extracellular space] ⇌ L alaninylhistidine [periplasm]

14. L Alaninylleucine transport via diffusion  extracellular to periplasm (ALALEUtex)
   L alaninylleucine [extracellular space] ⇌ L alaninylleucine [periplasm]

15. L Alaninylthreonine transport via diffusion  extracellular to periplasm (ALATHRtex)
   L alaninylthreonine [extracellular space] ⇌ L alaninylthreonine [periplasm]

16. L Alaninyltryptophan transport via diffusion  extracellular to periplasm (ALATRPtex)
   L alaninyltryptophan [extracellular space] ⇌ L alaninyltryptophan [periplasm]

17. Ampicilin transport  extracellular (APCtex)
   Ampicillin [extracellular space] ⇌ Ampicillin [periplasm]

18. Arsenate transporter (extracellular to periplasm) (ASO4tex)
   Arsenate [extracellular space] ⇌ Arsenate [periplasm]
   Genes: BBACCPMK_01324 or BBACCPMK_02958

19. Butanol transport via diffusion (extracellular to periplasm) (BTOHtex)
   Butanol [extracellular space] ⇌ Butanol [periplasm]
   Genes: BBACCPMK_01324 or BBACCPMK_02958

20. Benzyl alcohol transport via diffusion (extraorganism to periplasm) (BZALCtex)
   Benzyl alcohol [periplasm] ⇌ Benzyl alcohol [extracellular space]
   Genes: BBACCPMK_01324 or BBACCPMK_02958

21. Benzaldehyde transport via diffusion (Extra-organism to periplasm) (BZALtex)
   Benzaldehyde [periplasm] ⇌ Benzaldehyde [extracellular space]
   Genes: BBACCPMK_01324 or BBACCPMK_02958

22. Benzoate transport via diffusion (extracellular to periplasm) (BZtex)
   Benzoate [extracellular space] ⇌ Benzoate [periplasm]
   Genes: BBACCPMK_01324 or BBACCPMK_02958

23. L Carnosine transport via diffusion  extracellular to periplasm (CARNtex)
   L-Carnosine [extracellular space] ⇌ L-Carnosine [periplasm]

24. Chloramphenicol transport via TolC system (CMtpp)
   Chloramphenicol [periplasm] + H+ [periplasm] → Chloramphenicol [extracellular space] + H+ [cytosol]
   Genes: (BBACCPMK_00414 and BBACCPMK_00582 and BBACCPMK_00583) or (BBACCPMK_00414 and BBACCPMK_00582 and BBACCPMK_01203) or (BBACCPMK_00553 and BBACCPMK_00554 and BBACCPMK_00555) or (BBACCPMK_01977 and BBACCPMK_01978 and BBACCPMK_01979)

25. Cromate transport via diffusion (extracellular to periplasm) (CRO4tex)
   Chromate [extracellular space] ⇌ Chromate [periplasm]
   Genes: BBACCPMK_01324 or BBACCPMK_02958

26. Cupper transport via ton system  extracellular (CU2tonex)
   Copper [extracellular space] + H+ [periplasm] → Copper [periplasm] + H+ [cytosol]
   Genes: BBACCPMK_02954 and BBACCPMK_02955

27. Deoxyadenosine transport via diffusion (extracellular to periplasm) (DADNtex)
   Deoxyadenosine [extracellular space] ⇌ Deoxyadenosine [periplasm]
   Genes: BBACCPMK_00669

28. Deoxycytidine transport via diffusion (extracellular to periplasm) (DCYTtex)
   Deoxycytidine [extracellular space] ⇌ Deoxycytidine [periplasm]
   Genes: BBACCPMK_00669

29. D lysine transport via diffusion  extracellular to periplasm (DLYStex)
   D-Lysine [extracellular space] ⇌ D-Lysine [periplasm]
   Genes: BBACCPMK_02394

30. D ornithine transport via diffusion  extracellular to periplasm (DORNtex)
   D-Ornithine [extracellular space] ⇌ D-Ornithine [periplasm]

31. Doxorubicin transport via TolC system (DOXRBCNtpp)
   Doxorubicin [periplasm] + H+ [periplasm] → Doxorubicin [extracellular space] + H+ [cytosol]
   Genes: (BBACCPMK_00414 and BBACCPMK_00582 and BBACCPMK_00583) or (BBACCPMK_00414 and BBACCPMK_00582 and BBACCPMK_01203)

32. Deoxyuridine transport via diffusion (extracellular to periplasm) (DURItex)
   Deoxyuridine [extracellular space] ⇌ Deoxyuridine [periplasm]
   Genes: BBACCPMK_00669

33. FAD transport, outer membrane (FADtex)
   FAD [periplasm] ⇌ FAD [extracellular space]
   Genes: BBACCPMK_01491 or BBACCPMK_02032 or BBACCPMK_03155

34. Ferric-dicitrate transport via ton system (extracellular) (FE3DCITtonex)
   Fe(III)dicitrate [extracellular space] + H+ [periplasm] → Fe(III)dicitrate [periplasm] + H+ [cytosol]
   Genes: (BBACCPMK_00382 and BBACCPMK_00383) or (BBACCPMK_02954 and BBACCPMK_02955) or (BBACCPMK_00382 and BBACCPMK_00383 and BBACCPMK_00977) or (BBACCPMK_00977 and BBACCPMK_02954 and BBACCPMK_02955)

35. Ferric 2,3-dihydroxybenzoylserine transport via ton system (extracellular) (FE3DHBZStonex)
   Ferric 2,3-dihydroxybenzoylserine [extracellular space] + H+ [periplasm] → Ferric 2,3-dihydroxybenzoylserine [periplasm] + H+ [cytosol]
   Genes: (BBACCPMK_00382 and BBACCPMK_00383) or (BBACCPMK_02954 and BBACCPMK_02955) or (BBACCPMK_00382 and BBACCPMK_00383 and BBACCPMK_03118) or (BBACCPMK_00382 and BBACCPMK_00383 and BBACCPMK_03309)

36. Fe-enterobactin transport via ton system (extracellular) (FEENTERtonex)
   Fe-enterobactin [extracellular space] + H+ [periplasm] → Fe-enterobactin [periplasm] + H+ [cytosol]
   Genes: (BBACCPMK_02954 and BBACCPMK_02955) or (BBACCPMK_00382 and BBACCPMK_00383 and BBACCPMK_01435)

37. Ferroxamine transport via ton system (extracellular) (FEOXAMtonex)
   Generic ferrioxamine-Fe-III [extracellular space] + H+ [periplasm] → Generic ferrioxamine-Fe-III [periplasm] + H+ [cytosol]
   Genes: (BBACCPMK_02954 and BBACCPMK_02955) or (BBACCPMK_00266 and BBACCPMK_00382 and BBACCPMK_00383) or (BBACCPMK_00382 and BBACCPMK_00383 and BBACCPMK_03590) or (BBACCPMK_02954 and BBACCPMK_02955 and BBACCPMK_03590)

38. FMN transport, outer membrane (FMNtex)
   FMN C17H19N4O9P [periplasm] ⇌ FMN C17H19N4O9P [extracellular space]
   Genes: BBACCPMK_01491 or BBACCPMK_02032 or BBACCPMK_03155

39. Fusidic acid transport via TolC system (FUSAtpp)
   Fusidic acid [periplasm] + H+ [periplasm] → Fusidic acid [extracellular space] + H+ [cytosol]
   Genes: (BBACCPMK_00414 and BBACCPMK_00582 and BBACCPMK_00583) or (BBACCPMK_00414 and BBACCPMK_00582 and BBACCPMK_01203)

40. Gallate outer membrane porin transport (GAt1)
   Gallic acid [extracellular space] ⇌ Gallic acid [periplasm]

41. L Glycinylglutamine transport via diffusion  extracellular to periplasm (GLYGLNtex)
   L glycinylglutamine [extracellular space] ⇌ L glycinylglutamine [periplasm]

42. L Histidinylglycine transport via diffusion  extracellular to periplasm (GLYGLUtex)
   L glycinylglutamate [extracellular space] ⇌ L glycinylglutamate [periplasm]

43. L Glycinylglycine transport via diffusion  extracellular to periplasm (GLYGLYtex)
   Glycylglycine [extracellular space] ⇌ Glycylglycine [periplasm]

44. L Glycinylmethionine transport via diffusion  extracellular to periplasm (GLYMETtex)
   L Glycinylmethionine [extracellular space] ⇌ L Glycinylmethionine [periplasm]

45. L GlyPhe transport via diffusion  extracellular to periplasm (GLYPHEtex)
   Glycylphenylalanine [extracellular space] ⇌ Glycylphenylalanine [periplasm]

46. L Glycinylserine transport via diffusion  extracellular to periplasm (GLYSERtex)
   L glycinylserine [extracellular space] ⇌ L glycinylserine [periplasm]

47. Guanine transport via diffusion (extracellular to periplasm) (GUAtex)
   Guanine [extracellular space] ⇌ Guanine [periplasm]
   Genes: BBACCPMK_00669 or BBACCPMK_01324 or BBACCPMK_02958

48. L Histidinylglycine transport via diffusion  extracellular to periplasm (HISGLYtex)
   L histidinylglycine [extracellular space] ⇌ L histidinylglycine [periplasm]

49. L Histidinylhistidine transport via diffusion  extracellular to periplasm (HISHIStex)
   L histidinylhistidine [extracellular space] ⇌ L histidinylhistidine [periplasm]

50. 4-hydroxyphenylacetate transport via diffusion (extracellular to periplasm) (HPAtex)
   4-Hydroxyphenylacetate [extracellular space] ⇌ 4-Hydroxyphenylacetate [periplasm]
   Genes: BBACCPMK_01491 or BBACCPMK_02032 or BBACCPMK_03155

51. Isobutyrate transport via diffusion (extracellular to periplasm) (IBTtex)
   Isobutyrate [extracellular space] ⇌ Isobutyrate [periplasm]
   Genes: BBACCPMK_01324 or BBACCPMK_02958

52. Inosine transport via diffusion (extracellular to periplasm) (INStex)
   Inosine [extracellular space] ⇌ Inosine [periplasm]
   Genes: BBACCPMK_00669

53. L-cysteate transport via ABC system  (extracellular to periplasm) (LCYSTtex)
   L-Cysteate [extracellular space] ⇌ L-Cysteate [periplasm]
   Genes: BBACCPMK_01324 or BBACCPMK_02958

54. Leucylleucine transport via diffusion  extracellular to periplasm (LEULEUtex)
   Leucylleucine [extracellular space] ⇌ Leucylleucine [periplasm]

55. Maltohexaose transport via diffusion (extracellular to periplasm) irreversible (MALTHXtexi)
   Maltohexaose [extracellular space] → Maltohexaose [periplasm]
   Genes: BBACCPMK_00593 or BBACCPMK_02995

56. MaltopentaoseMaltotriose transport via diffusion (extracellular to periplasm) irreversible (MALTPTtexi)
   Maltopentaose [extracellular space] → Maltopentaose [periplasm]
   Genes: BBACCPMK_00593 or BBACCPMK_02995

57. Maltotriose transport via diffusion (extracellular to periplasm) irreversible (MALTTRtexi)
   Maltotriose [extracellular space] → Maltotriose [periplasm]
   Genes: BBACCPMK_00593 or BBACCPMK_02995

58. MaltotetraoseMaltotriose transport via diffusion (extracellular to periplasm) irreversible (MALTTTRtexi)
   Maltotetraose [extracellular space] → Maltotetraose [periplasm]
   Genes: BBACCPMK_00593 or BBACCPMK_02995

59. MaltoseMaltotriose transport via diffusion (extracellular to periplasm) irreversible (MALTtexi)
   Maltose [extracellular space] → Maltose [periplasm]
   Genes: BBACCPMK_00593 or BBACCPMK_02995

60. 1-O-methyl-Beta-D-glucuronate via diffusion (extracellular) (METGLCURtex)
   1-O-methyl-Beta-D-glucuronate [extracellular space] ⇌ 1-O-methyl-Beta-D-glucuronate [periplasm]
   Genes: BBACCPMK_01491 or BBACCPMK_02032 or BBACCPMK_03155

61. M xylene  outer membrane porin transport (M_Xylt1)
   M-Xylene [extracellular space] ⇌ M-Xylene [periplasm]

62. Nitrogen exchange, diffusion (extra-organism to periplasm) (N2tex)
   Nitrogen [extracellular space] ⇌ Nitrogen [periplasm]
   Genes: BBACCPMK_01324 or BBACCPMK_02958

63. Oxalate:Formate antiporter (extracellular to periplasm) (OXFOtex)
   Oxalate [extracellular space] ⇌ Oxalate [periplasm]
   Genes: BBACCPMK_01324 or BBACCPMK_02958

64. Heme ton dependend transport system  extracellular to periplasm (PHEMEtonex)
   H+ [periplasm] + Protoheme [extracellular space] → H+ [cytosol] + Protoheme [periplasm]
   Genes: BBACCPMK_02954 and BBACCPMK_02955 and BBACCPMK_03555

65. Propanol transport via diffusion (extracellular to periplasm) (PPOHtex)
   1-Propanol [extracellular space] ⇌ 1-Propanol [periplasm]
   Genes: BBACCPMK_01324 or BBACCPMK_02958

66. Pentanoate transport via diffusion (extracellular to periplasm) (PTAtex)
   Pentanoate [extracellular space] ⇌ Pentanoate [periplasm]
   Genes: BBACCPMK_01324 or BBACCPMK_02958

67. P xylene  outer membrane porin transport (P_Xylt1)
   P-methyltoluene [extracellular space] ⇌ P-methyltoluene [periplasm]

68. R 3 Hydroxy acid transport diffusion C101  extracellular to periplasm (RHA101tex)
   3 Hydroxy 4Z decenic acid [periplasm] ⇌ 3 Hydroxy 4Z decenic acid [extracellular space]

69. Salmochelin S4 Fe III transport via ton system extracellular (SALCHS4FEtonex)
   H+ [periplasm] + Salmochelin-S4-Fe-III [extracellular space] → H+ [cytosol] + Salmochelin-S4-Fe-III [periplasm]
   Genes: (BBACCPMK_00382 and BBACCPMK_00383) or (BBACCPMK_00382 and BBACCPMK_00383 and BBACCPMK_01435) or (BBACCPMK_00382 and BBACCPMK_00383 and BBACCPMK_03309)

70. Siroheme ton dependend transport system  extracellular to periplasm (SHEMEtonex)
   H+ [periplasm] + Siroheme [extracellular space] → H+ [cytosol] + Siroheme [periplasm]
   Genes: BBACCPMK_02954 and BBACCPMK_02955 and BBACCPMK_03555

71. Trinitrotoluene transport via diffusion  extracellular to periplasm  irreversible (TNTtex)
   2 4 6 Trinitrotoluene [extracellular space] → 2 4 6 Trinitrotoluene [periplasm]

72. Toluene  outer membrane porin transport (TOLtex)
   Toluene [extracellular space] ⇌ Toluene [periplasm]
   Genes: BBACCPMK_01324 or BBACCPMK_02958

73. Tetracycline transport via TolC system (TTRCYCtpp)
   H+ [periplasm] + Tetracycline [periplasm] → H+ [cytosol] + Tetracycline [extracellular space]
   Genes: (BBACCPMK_00414 and BBACCPMK_00582 and BBACCPMK_00583) or (BBACCPMK_00414 and BBACCPMK_00582 and BBACCPMK_01203) or (BBACCPMK_00553 and BBACCPMK_00554 and BBACCPMK_00555) or (BBACCPMK_01977 and BBACCPMK_01978 and BBACCPMK_01979)

74. Uridine transport via diffusion (extracellular to periplasm) (URItex)
   Uridine [extracellular space] ⇌ Uridine [periplasm]
   Genes: BBACCPMK_00669

75. Vanillin transport via diffusion  extracellular to periplasm (VANLNtex)
   Vanillin [extracellular space] ⇌ Vanillin [periplasm]

76. Novobiocin transport via diffusion (extracellular to periplasm) (NOVBCNtex)
   Novobiocin [extracellular space] ⇌ Novobiocin [periplasm]
   Genes: none (spontaneous)

77. Novobiocin transport via TolC system (NOVBCNtpp)
   H+ [periplasm] + Novobiocin [periplasm] → H+ [cytosol] + Novobiocin [extracellular space]
   Genes: (BBACCPMK_00414 and BBACCPMK_00582 and BBACCPMK_00583) or (BBACCPMK_00414 and BBACCPMK_00582 and BBACCPMK_01203)